One subsystem of Lactobacillus_reuteri_CF48_3A_ (opencobra/cobratoolbox), a genome-scale metabolic model of Limosilactobacillus reuteri CF48-3A: 22 reactions and 30 genes.

1. alcohol dehydrogenase (ethanol), EC 1.1.1.1, 1.1.1.71
   Nicotinamide adenine dinucleotide + ethanol <=> proton + Nicotinamide adenine dinucleotide - reduced + acetaldehyde  (cytosol)
   Genes: 525341.3.peg.1712 or 525341.3.peg.575 or 525341.3.peg.689

2. enolase, EC 4.2.1.11
   D-Glycerate 2-phosphate <=> Water + Phosphoenolpyruvate  (cytosol)
   Genes: 525341.3.peg.502

3. pyruvate kinase, EC 2.7.1.40
   proton + ADP + Phosphoenolpyruvate => ATP + pyruvate  (cytosol)
   Genes: 525341.3.peg.913

4. L-lactate dehydrogenase, EC 1.1.1.27
   Nicotinamide adenine dinucleotide + (S)-lactate <=> proton + Nicotinamide adenine dinucleotide - reduced + pyruvate  (cytosol)
   Genes: 525341.3.peg.1102 or 525341.3.peg.1617 or (525341.3.peg.387 and 525341.3.peg.652) or 525341.3.peg.683 or 525341.3.peg.783 or 525341.3.peg.948

5. pyruvate dehydrogenase (lipoamide), EC 1.2.4.1
   proton + pyruvate + lipoamide => carbon dioxide + S-Acetyldihydrolipoamide  (cytosol)

6. pyruvate dehydrogenase (dihydrolipoamide) reversible, EC 2.3.1.12, 2.3.1.168
   Coenzyme A + S-Acetyldihydrolipoamide <=> Acetyl-CoA + dihydrolipoamide  (cytosol)
   Genes: 525341.3.peg.1380

7. pyruvate dehydrogenase (dihydrolipoamide dehydrogenase)
   Nicotinamide adenine dinucleotide + dihydrolipoamide => proton + Nicotinamide adenine dinucleotide - reduced + lipoamide  (cytosol)
   Genes: 525341.3.peg.1122 or 525341.3.peg.1379

8. phosphoenolpyruvate synthase, EC 2.7.9.2
   Water + ATP + pyruvate => 2 proton + hydrogenphosphate + AMP + Phosphoenolpyruvate  (cytosol)
   Genes: 525341.3.peg.1061

9. aldose 1-epimerase (glucose), reversible
   beta D-glucose <=> D-glucose  (cytosol)
   Genes: 525341.3.peg.695

10. hexokinase (D-glucose:ATP), EC 2.7.1.1, 2.7.1.2
   ATP + D-glucose => proton + ADP + D-Glucose 6-phosphate  (cytosol)
   Genes: 525341.3.peg.1832

11. alpha-D-Glucose 6-phosphate ketol-isomerase, EC 5.1.3.15, 5.3.1.9
   D-Glucose 6-phosphate <=> beta-D-glucose 6-phosphate  (cytosol)
   Genes: 525341.3.peg.471

12. beta-D-Glucose 6-phosphate ketol-isomerase, EC 5.3.1.9
   beta-D-glucose 6-phosphate <=> D-Fructose 6-phosphate  (cytosol)
   Genes: 525341.3.peg.471

13. phosphofructokinase, EC 2.7.1.11
   ATP + D-Fructose 6-phosphate => proton + ADP + D-Fructose 1,6-bisphosphate  (cytosol)

14. fructose-bisphosphate aldolase, EC 4.1.2.13
   D-Fructose 1,6-bisphosphate <=> Dihydroxyacetone phosphate + Glyceraldehyde 3-phosphate  (cytosol)
   Genes: 525341.3.peg.1058

15. triose-phosphate isomerase, EC 5.3.1.1
   Dihydroxyacetone phosphate <=> Glyceraldehyde 3-phosphate  (cytosol)
   Genes: 525341.3.peg.1059 or 525341.3.peg.1127 or 525341.3.peg.503

16. glyceraldehyde-3-phosphate dehydrogenase, EC 1.2.1.12, 1.2.1.59
   Nicotinamide adenine dinucleotide + hydrogenphosphate + Glyceraldehyde 3-phosphate <=> proton + Nicotinamide adenine dinucleotide - reduced + 3-Phospho-D-glyceroyl phosphate  (cytosol)
   Genes: 525341.3.peg.505

17. phosphoglycerate kinase, EC 2.7.2.3
   ATP + 3-Phospho-D-glycerate <=> ADP + 3-Phospho-D-glyceroyl phosphate  (cytosol)
   Genes: 525341.3.peg.504

18. glucose-6-phosphate isomerase, EC 5.3.1.9
   D-Glucose 6-phosphate <=> D-Fructose 6-phosphate  (cytosol)
   Genes: 525341.3.peg.471

19. phosphoglucomutase
   beta D-Glucose 1-phosphate <=> beta-D-glucose 6-phosphate  (cytosol)
   Genes: 525341.3.peg.263 or 525341.3.peg.327

20. phosphoglucomutase, EC 5.4.2.2, 5.4.2.5, 5.4.2.8
   D-Glucose 1-phosphate <=> D-Glucose 6-phosphate  (cytosol)

21. ATPD-glucose 6-phosphotransferase
   ATP + beta D-glucose => proton + ADP + beta-D-glucose 6-phosphate  (cytosol)
   Genes: 525341.3.peg.1832

22. phosphoglycerate mutase, EC 5.4.2.1, 5.4.2.11, 5.4.2.12
   D-Glycerate 2-phosphate <=> 3-Phospho-D-glycerate  (cytosol)
   Genes: 525341.3.peg.1716 or 525341.3.peg.1765 or 525341.3.peg.435

Subsystem: Glycolysis/gluconeogenesis